One subsystem of KBase model GCF_001693675.1, a genome-scale metabolic model of Streptomyces clavuligerus: 6 reactions and 5 genes.
The model file names no subsystems; reactions are grouped by the subsystem or pathway that their identifiers have in BiGG, VMH, KEGG or MetaCyc, so a group may be only a fragment of its pathway.

- ATP + Toxopyrimidine <-> ADP + H+ + 4-Amino-5-phosphomethyl-2-methylpyrimidine in the cytosol. ATP:4-amino-5-hydroxymethyl-2-methylpyrimidine 5-phosphotransferase (EC 2.7.1.49), encoded by BB341_RS06345. KEGG R03471.
- ATP + H+ + 4-Amino-5-phosphomethyl-2-methylpyrimidine <-> ADP + 4-Amino-2-methyl-5-diphosphomethylpyrimidine in the cytosol. ATP:4-amino-2-methyl-5-phosphomethylpyrimidine phosphotransferase (EC 2.7.4.7), encoded by BB341_RS06345. KEGG R04509.
- 4-Methyl-5--2-phosphoethyl-thiazole + 4-Amino-2-methyl-5-diphosphomethylpyrimidine <-> PPi + Thiamine phosphate in the cytosol. 2-methyl-4-amino-5-hydroxymethylpyrimidine-diphosphate:4-methyl-5-(2-phosphoethyl)-thiazole 2-methyl-4-aminopyridine-5-methenyltransferase (EC 2.5.1.3), encoded by BB341_RS21520. KEGG R03223.
- ATP + H+ + Thiamine phosphate <-> ADP + TPP in the cytosol. ATP:thiamin-phosphate phosphotransferase (EC 2.7.4.16), encoded by BB341_RS06350. KEGG R00617.
- Glycine -> 3 H+ + Iminoglycine in the cytosol. glycine oxidase (EC 1.4.3.19), encoded by BB341_RS21500. KEGG R07463.
- Pyruvate + H+ + Glyceraldehyde3-phosphate -> CO2 + 1-deoxy-D-xylulose5-phosphate in the cytosol. 1-Deoxy-D-xylulose-5-phosphate pyruvate-lyase (carboxylating) (EC 2.2.1.7), encoded by BB341_RS04725. KEGG R05636.

Genes: BB341_RS21520, BB341_RS06345, BB341_RS21500, BB341_RS04725, BB341_RS06350

Subsystem: Thiamine metabolism